Transport, Inner Membrane in an organism or community that the file does not name
Subsystem of bin11_IDBA_re-assembly_contigs.fa_assembly.RAST.mdl (vicru93/Community-scale-metabolic-modelling-in-AD), a genome-scale metabolic model of an organism or community that the file does not name. It holds 6 reactions and 21 genes.
The model file names no subsystems; reactions are grouped by the subsystem or pathway that their identifiers have in BiGG, VMH, KEGG or MetaCyc, so a group may be only a fragment of its pathway.

- H2O [cytosol] + ATP [cytosol] + Putrescine [extracellular space] -> ADP [cytosol] + Phosphate [cytosol] + H+ [cytosol] + Putrescine [cytosol]. putrescine transport via ABC system (EC 3.6.3.31), encoded by bin11_IDBA_re-assembly_contigs.fa_assembly.RAST.CDS.1223_mRNA and bin11_IDBA_re-assembly_contigs.fa_assembly.RAST.CDS.1223.
- Mn2+ [extracellular space] + H+ [extracellular space] -> Mn2+ [cytosol] + H+ [cytosol]. manganese transport in via proton symport (EC 2.A.55.-.-), encoded by bin11_IDBA_re-assembly_contigs.fa_assembly.RAST.CDS.905 and bin11_IDBA_re-assembly_contigs.fa_assembly.RAST.CDS.905_mRNA.
- L-Lysine [cytosol] + H+ [extracellular space] -> L-Lysine [extracellular space] + H+ [cytosol]. L-lysine transport out via proton antiport reversible, encoded by bin11_IDBA_re-assembly_contigs.fa_assembly.RAST.CDS.1515 and bin11_IDBA_re-assembly_contigs.fa_assembly.RAST.CDS.1515_mRNA.
- H2O [cytosol] + ATP [cytosol] + Calomide [extracellular space] -> ADP [cytosol] + Phosphate [cytosol] + H+ [cytosol] + Calomide [cytosol]. Adenosylcobalamin transport via ABC system (periplasm) (EC 3.6.3.33), encoded by bin11_IDBA_re-assembly_contigs.fa_assembly.RAST.CDS.2637_mRNA and bin11_IDBA_re-assembly_contigs.fa_assembly.RAST.CDS.1461 and bin11_IDBA_re-assembly_contigs.fa_assembly.RAST.CDS.626 and bin11_IDBA_re-assembly_contigs.fa_assembly.RAST.CDS.281 and bin11_IDBA_re-assembly_contigs.fa_assembly.RAST.CDS.2882 and bin11_IDBA_re-assembly_contigs.fa_assembly.RAST.CDS.2637 and bin11_IDBA_re-assembly_contigs.fa_assembly.RAST.CDS.3418 and bin11_IDBA_re-assembly_contigs.fa_assembly.RAST.CDS.2877 and bin11_IDBA_re-assembly_contigs.fa_assembly.RAST.CDS.276 and bin11_IDBA_re-assembly_contigs.fa_assembly.RAST.CDS.2006.
- H2O [cytosol] + ATP [cytosol] + Ala-Ala [extracellular space] -> ADP [cytosol] + Phosphate [cytosol] + H+ [cytosol] + Ala-Ala [cytosol]. D-alanyl-D-alanine (DalaDala) transport via ABC system (periplasm) (EC 3.6.3.23), encoded by bin11_IDBA_re-assembly_contigs.fa_assembly.RAST.CDS.2263 and bin11_IDBA_re-assembly_contigs.fa_assembly.RAST.CDS.542_mRNA and bin11_IDBA_re-assembly_contigs.fa_assembly.RAST.CDS.542 and bin11_IDBA_re-assembly_contigs.fa_assembly.RAST.CDS.830 and bin11_IDBA_re-assembly_contigs.fa_assembly.RAST.CDS.2262.
- (R)-1,2-Propanediol [cytosol] <-> (R)-1,2-Propanediol [extracellular space]. (R)-Propane-1,2-diol transport via diffusion (extracellular to periplasm), no gene assigned.

Genes: bin11_IDBA_re-assembly_contigs.fa_assembly.RAST.CDS.1223_mRNA, bin11_IDBA_re-assembly_contigs.fa_assembly.RAST.CDS.1223, bin11_IDBA_re-assembly_contigs.fa_assembly.RAST.CDS.905, bin11_IDBA_re-assembly_contigs.fa_assembly.RAST.CDS.905_mRNA, bin11_IDBA_re-assembly_contigs.fa_assembly.RAST.CDS.1515, bin11_IDBA_re-assembly_contigs.fa_assembly.RAST.CDS.1515_mRNA, bin11_IDBA_re-assembly_contigs.fa_assembly.RAST.CDS.2637_mRNA, bin11_IDBA_re-assembly_contigs.fa_assembly.RAST.CDS.1461, bin11_IDBA_re-assembly_contigs.fa_assembly.RAST.CDS.626, bin11_IDBA_re-assembly_contigs.fa_assembly.RAST.CDS.281, bin11_IDBA_re-assembly_contigs.fa_assembly.RAST.CDS.2882, bin11_IDBA_re-assembly_contigs.fa_assembly.RAST.CDS.2637, bin11_IDBA_re-assembly_contigs.fa_assembly.RAST.CDS.3418, bin11_IDBA_re-assembly_contigs.fa_assembly.RAST.CDS.2877, bin11_IDBA_re-assembly_contigs.fa_assembly.RAST.CDS.276, bin11_IDBA_re-assembly_contigs.fa_assembly.RAST.CDS.2006, bin11_IDBA_re-assembly_contigs.fa_assembly.RAST.CDS.2263, bin11_IDBA_re-assembly_contigs.fa_assembly.RAST.CDS.542_mRNA, bin11_IDBA_re-assembly_contigs.fa_assembly.RAST.CDS.542, bin11_IDBA_re-assembly_contigs.fa_assembly.RAST.CDS.830, bin11_IDBA_re-assembly_contigs.fa_assembly.RAST.CDS.2262